Triacylglycerol Degradation TG(18:3(9Z,12Z,15Z)/22:0/18:1(11Z)) (SMP0013452, PW014316)

Organism: Arabidopsis thaliana
Category: Metabolite Pathway / Metabolic

Reactions
1. Water + TG(18:3(9Z,12Z,15Z)/22:0/18:1(11Z)) => Hydrogen Ion + cis-Vaccenic acid + DG(18:3(9Z,12Z,15Z)/22:0/0:0); enzyme: triacylglycerol lipase (SDP1); EC 3.1.1.3
2. Water + DG(18:3(9Z,12Z,15Z)/22:0/0:0) => MG(0:0/22:0/0:0) + Alpha-Linolenic acid + Hydrogen Ion; enzyme: diglyceride lipase (?); EC 3.1.1.34/3.1.1.79
3. MG(0:0/22:0/0:0) => MG(22:0/0:0/0:0); spontaneous
4. Water + MG(22:0/0:0/0:0) => Glycerol + Hydrogen Ion + Behenic acid; enzyme: acylhydrolase (DSEL); EC 3.1.1.23
5. Glycerol + Adenosine triphosphate <=> Adenosine diphosphate + Hydrogen Ion + Glycerol 3-phosphate; enzyme: glycerol kinase (NHO1); EC 2.7.1.30
6. Transport: Glycerol 3-phosphate [Cytosol] => Glycerol 3-phosphate [Mitochondrial Inner Membrane]; transporter: glycerol 3-phosphate transporter (?)
7. Glycerol 3-phosphate + an electron-transfer quinone => Glycerone phosphate + electron-transfer quinol; enzyme: glycerol-3-phosphate dehydrogenase (SDP6); EC 1.1.5.3

Linked pathways
diacylglycerol and triacylglycerol biosynthesis via TG(18:3(9Z,12Z,15Z)/22:0/18:1(11Z))

Proteins
glycerol kinase (NHO1, Q9M8L4); acylhydrolase (DSEL, O49523); glycerol 3-phosphate transporter (?, Z0Z000); glycerol-3-phosphate dehydrogenase (SDP6, Q9SS48); diglyceride lipase (?, Z0Z000); triacylglycerol lipase (SDP1, Q9LZA6)

Metabolites
Adenosine diphosphate; Adenosine triphosphate; Alpha-Linolenic acid; Behenic acid; DG(18:3(9Z,12Z,15Z)/22:0/0:0); Glycerol; Glycerol 3-phosphate; Glycerone phosphate; Hydrogen Ion; MG(0:0/22:0/0:0); MG(22:0/0:0/0:0); TG(18:3(9Z,12Z,15Z)/22:0/18:1(11Z)); Water; an electron-transfer quinone; cis-Vaccenic acid; electron-transfer quinol

Description
In higher plants, the primary seed storage reserve is triacylglycerol rather than carbohydrates. Thus, triacylglycerol degradation is an important pathway from which plants obtain energy for growth. First, triacylglycerol lipase, an enzyme localized to the oil body (storage vacuole) membrane, catalyzes the conversion of a triglyceride into a 1,2-diglyceride. Second, the predicted enzyme diglyceride lipase (coloured orange in the image) is theorized to catalyze the conversion of a 1,2-diglyceride iinto a 2-acylglycerol. Third, a 2-acylglycerol is spontaneously converted into a 1-monoglyceride. Fourth, acylhydrolase catalyzes the conversion of a 1-monoglyceride into glycerol. Fifth, glycerol kinase catalyzes the conversion of glycerol into glycerol 3-phosphate. Sixth, glycerol-3-phosphate dehydrogenase (coloured dark green in the image), localized to the mitochondrial inner membrane, catalyzes the conversion of glycerol 3-phosphate into glycerone phosphate.

References
PMID 22303259, PMID 21477884, PMID 14756771, PMID 12586344, PMID 11130712, PMID 27862469, PMID 11130713